# 2-Acyl-sn-glycero-3-phosphoethanolamine (N-C12:0) metabolism (SMP0680685)

Organism: Pseudomonas fluorescens
Category: Metabolite Pathway / Metabolic
Propagated by homology from SMP0653513

## Summary
The metabolism of 1-Acyl-sn-glycero-3-phosphoethanolamine compounds represents a tightly coordinated sequence of biosynthetic and degradative processes that connect lipid metabolism with central carbon pathways such as glycolysis. The pathway typically begins with the formation of glycerol 3-phosphate, generated through the NADPH-dependent reduction of dihydroxyacetone phosphate (DHAP) by glycerol-3-phosphate dehydrogenase, linking the lipid pathway to glycolytic intermediates. This glycerol 3-phosphate then serves as a foundational scaffold for phospholipid biosynthesis. In the first acylation step, glycerol-3-phosphate acyltransferase transfers an acyl group from a corresponding acyl-CoA (such as lauroyl-, myristoyl-, or palmitoyl-CoA) to the sn-1 position, producing a lysophosphatidic acid (LysoPA) species. A second acyl chain, typically unsaturated, is added at the sn-2 position by 1-acylglycerol-3-phosphate O-acyltransferase, forming a fully acylated phosphatidic acid (PA). This PA is then activated by CDP-diglyceride synthetase using cytidine triphosphate (CTP) to yield CDP-diacylglycerol (CDP-DG), a key intermediate in the biosynthesis of phospholipids. Through the action of phosphatidylserine synthase, L-serine is incorporated to form phosphatidylserine (PS), which is subsequently decarboxylated by phosphatidylserine decarboxylase to produce phosphatidylethanolamine (PE). This PE can then undergo N-acylation of its ethanolamine headgroup, catalyzed by phospholipase A1, which transfers an additional acyl group (often saturated) from an acyl-CoA to form 1-Acyl-sn-glycero-3-phosphoethanolamine (N-acyl-PE). At this point, the N-acyl-PE molecule may function as a membrane-associated signaling or structural lipid. However, it can also be routed back into central metabolism. Glycerophosphoryl diester phosphodiesterase hydrolyzes the compound to yield 1-acyl-sn-glycerol 3-phosphate, ethanolamine, and a proton. The liberated ethanolamine is further catabolized by ethanolamine ammonia-lyase, which converts it into acetaldehyde and ammonia. Acetaldehyde is then oxidized by acetaldehyde dehydrogenase in the presence of NAD⁺ and Coenzyme A to form acetyl-CoA, a core metabolic intermediate that feeds directly into the TCA cycle or glycolysis via the acetyl-CoA.